NAcetModel (HelgeMonsson/MasterThesis): Membrane Lipid Metabolism
Organism: Escherichia coli str. K-12 substr. MG1655
43 reactions and 17 genes.
The model file names no subsystems; reactions are grouped by the subsystem or pathway that their identifiers have in BiGG, VMH, KEGG or MetaCyc, so a group may be only a fragment of its pathway.

- 3-Oxooctadecanoyl-CoA + CoA <=> Acetyl-CoA + Palmitoyl-CoA (n-C16:0CoA) in the cytosol. Acetyl-CoA acyltransferase (hexadecanoyl-CoA), (r), encoded by fadI or fadA.
- 2 Acetyl-CoA <=> Acetoacetyl-CoA + CoA in the cytosol. Acetyl-CoA C-acetyltransferase (EC 2.3.1.9), encoded by atoB or fadI or fadA.
- Acetoacetyl-CoA + H+ + NADH <=> (S)-3-Hydroxybutanoyl-CoA + NAD+ in the cytosol. 3-hydroxyacyl-CoA dehydrogenase (acetoacetyl-CoA) (EC 1.1.1.35), encoded by fadB or fadJ.
- (S)-3-Hydroxybutanoyl-CoA <=> Crotonoyl-CoA + H2O in the cytosol. 3-hydroxyacyl-CoA dehydratase (3-hydroxybutanoyl-CoA) (EC 4.2.1.150, 4.2.1.17, 4.2.1.55), encoded by fadJ or fadB.
- Crotonoyl-CoA + FADH2 => Butanoyl-CoA + FAD in the cytosol. Acyl-CoA dehydrogenase (butanoyl-CoA), encoded by ydiO.
- Acetyl-CoA + Butanoyl-CoA <=> 3-Oxohexanoyl-CoA + CoA in the cytosol. Acetyl-CoA C-acyltransferase (butanoyl-CoA) (r) (EC 2.3.1.16, 2.3.1.9), encoded by fadI or fadA.
- 3-Oxohexanoyl-CoA + H+ + NADH <=> (S)-3-Hydroxyhexanoyl-CoA + NAD+ in the cytosol. 3-hydroxyacyl-CoA dehydrogenase (3-oxohexanoyl-CoA) (EC 1.1.1.211, 1.1.1.35), encoded by fadB or fadJ.
- (S)-3-Hydroxyhexanoyl-CoA <=> H2O + Trans-Hex-2-enoyl-CoA in the cytosol. 3-hydroxyacyl-CoA dehydratase (3-hydroxyhexanoyl-CoA) (EC 4.2.1.17, 4.2.1.74), encoded by fadJ or fadB.
- FAD + Hexanoyl-CoA (n-C6:0CoA) <=> FADH2 + Trans-Hex-2-enoyl-CoA in the cytosol. Acyl-CoA dehydrogenase (hexanoyl-CoA) (EC 1.3.99.3), encoded by fadE.
- Butanoyl-CoA + FAD => Crotonoyl-CoA + FADH2 in the cytosol. Acyl-CoA dehydrogenase (butanoyl-CoA) (EC 1.3.3.6, 1.3.8.1, 1.3.8.7), encoded by fadE.
- Acetyl-CoA + Hexanoyl-CoA (n-C6:0CoA) <=> 3-Oxooctanoyl-CoA + CoA in the cytosol. Acetyl-CoA C-acyltransferase (hexanoyl-CoA) (r) (EC 2.3.1.9), encoded by fadI or fadA.
- 3-Oxooctanoyl-CoA + H+ + NADH <=> (S)-3-Hydroxyoctanoyl-CoA + NAD+ in the cytosol. 3-hydroxyacyl-CoA dehydrogenase (3-oxooctanoyl-CoA) (EC 1.1.1.211, 1.1.1.35), encoded by fadB or fadJ.
- (S)-3-Hydroxyoctanoyl-CoA <=> H2O + Trans-Oct-2-enoyl-CoA in the cytosol. 3-hydroxyacyl-CoA dehydratase (3-hydroxyoctanoyl-CoA) (EC 4.2.1.17, 4.2.1.74), encoded by fadJ or fadB.
- FAD + Octanoyl-CoA (n-C8:0CoA) <=> FADH2 + Trans-Oct-2-enoyl-CoA in the cytosol. Acyl-CoA dehydrogenase (octanoyl-CoA) (EC 1.3.3.6, 1.3.8.7, 1.3.8.8), encoded by fadE.
- Acetyl-CoA + Octanoyl-CoA (n-C8:0CoA) <=> 3-Oxodecanoyl-CoA + CoA in the cytosol. Acetyl-CoA C-acyltransferase (octanoyl-CoA) (r) (EC 2.3.1.16, 2.3.1.9), encoded by fadI or fadA.
- 3-Oxodecanoyl-CoA + H+ + NADH <=> (S)-3-Hydroxydecanoyl-CoA + NAD+ in the cytosol. 3-hydroxyacyl-CoA dehydrogenase (3-oxodecanoyl-CoA) (EC 1.1.1.211, 1.1.1.35), encoded by fadB or fadJ.
- (S)-3-Hydroxydecanoyl-CoA <=> Trans-Dec-2-enoyl-CoA + H2O in the cytosol. 3-hydroxyacyl-CoA dehydratase (3-hydroxydecanoyl-CoA) (EC 4.2.1.17, 4.2.1.74), encoded by fadJ or fadB.
- Decanoyl-CoA (n-C10:0CoA) + FAD <=> Trans-Dec-2-enoyl-CoA + FADH2 in the cytosol. Acyl-CoA dehydrogenase (decanoyl-CoA) (EC 1.3.99.3), encoded by fadE.
- Acetyl-CoA + Decanoyl-CoA (n-C10:0CoA) <=> 3-Oxododecanoyl-CoA + CoA in the cytosol. Acetyl-CoA C-acyltransferase (decanoyl-CoA) (r) (EC 2.3.1.9), encoded by fadA or fadI.
- 3-Oxododecanoyl-CoA + H+ + NADH <=> (S)-3-Hydroxydodecanoyl-CoA + NAD+ in the cytosol. 3-hydroxyacyl-CoA dehydrogenase (3-oxododecanoyl-CoA) (EC 1.1.1.211, 1.1.1.35), encoded by fadB or fadJ.
- (S)-3-Hydroxydodecanoyl-CoA <=> Trans-Dodec-2-enoyl-CoA + H2O in the cytosol. 3-hydroxyacyl-CoA dehydratase (3-hydroxydodecanoyl-CoA) (EC 4.2.1.17, 4.2.1.74), encoded by fadJ or fadB.
- Dodecanoyl-CoA (n-C12:0CoA) + FAD <=> Trans-Dodec-2-enoyl-CoA + FADH2 in the cytosol. Acyl-CoA dehydrogenase (dodecanoyl-CoA) (EC 1.3.3.6, 1.3.8.7, 1.3.8.8), encoded by fadE.
- Acetyl-CoA + Dodecanoyl-CoA (n-C12:0CoA) <=> 3-Oxotetradecanoyl-CoA + CoA in the cytosol. Acetyl-CoA C-acyltransferase (dodecanoyl-CoA) (r) (EC 2.3.1.16, 2.3.1.9), encoded by fadI or fadA.
- 3-Oxotetradecanoyl-CoA + H+ + NADH <=> (S)-3-Hydroxytetradecanoyl-CoA + NAD+ in the cytosol. 3-hydroxyacyl-CoA dehydrogenase (3-oxotetradecanoyl-CoA) (EC 1.1.1.211, 1.1.1.35), encoded by fadB or fadJ.
- (S)-3-Hydroxytetradecanoyl-CoA <=> H2O + Trans-Tetradec-2-enoyl-CoA in the cytosol. 3-hydroxyacyl-CoA dehydratase (3-hydroxytetradecanoyl-CoA) (EC 4.2.1.17, 4.2.1.74), encoded by fadJ or fadB.
- FAD + Tetradecanoyl-CoA (n-C14:0CoA) <=> FADH2 + Trans-Tetradec-2-enoyl-CoA in the cytosol. Acyl-CoA dehydrogenase (tetradecanoyl-CoA) (EC 1.3.3.6, 1.3.8.7, 1.3.8.8), encoded by fadE.
- Tetradecenoyl-CoA (n-C14:1CoA) <=> Trans-Tetradec-2-enoyl-CoA in the cytosol. 3-cis-2-trans-enoyl-CoA isomerase (EC 5.3.3.8), encoded by fadB.
- Acetyl-CoA + Tetradecanoyl-CoA (n-C14:0CoA) <=> 3-Oxohexadecanoyl-CoA + CoA in the cytosol. Acetyl-CoA C-acyltransferase (tetradecanoyl-CoA) (r) (EC 2.3.1.155, 2.3.1.16, 2.3.1.9), encoded by fadI or fadA.
- 3-Oxohexadecanoyl-CoA + H+ + NADH <=> (S)-3-Hydroxyhexadecanoyl-CoA + NAD+ in the cytosol. 3-hydroxyacyl-CoA dehydrogenase (3-oxohexadecanoyl-CoA) (EC 1.1.1.211, 1.1.1.35), encoded by fadJ or fadB.
- (S)-3-Hydroxyhexadecanoyl-CoA <=> H2O + Trans-Hexadec-2-enoyl-CoA in the cytosol. 3-hydroxyacyl-CoA dehydratase (3-hydroxyhexadecanoyl-CoA) (EC 4.2.1.17, 4.2.1.74), encoded by fadJ or fadB.
- FAD + Palmitoyl-CoA (n-C16:0CoA) <=> FADH2 + Trans-Hexadec-2-enoyl-CoA in the cytosol. Acyl-CoA dehydrogenase (hexadecanoyl-CoA) (EC 1.3.3.6, 1.3.8.7, 1.3.8.8), encoded by fadE.
- Hexadecenoyl-CoA (n-C16:1CoA) <=> Trans-Hexadec-2-enoyl-CoA in the cytosol. 3-cis-2-trans-enoyl-CoA isomerase (EC 5.3.3.8), encoded by fadB.
- Acetyl-CoA + ATP + Bicarbonate => ADP + H+ + Malonyl CoA + Phosphate in the cytosol. Acetyl-CoA carboxylase (EC 6.4.1.2), encoded by accD and accB and accC and accA.
- Acyl carrier protein + Malonyl CoA <=> CoA + Malonyl-[acyl-carrier protein] in the cytosol. Malonyl-CoA-ACP transacylase (EC 2.3.1.-, 2.3.1.0, 2.3.1.39), encoded by acpP and fabD.
- Acetyl-ACP + H+ + Malonyl-[acyl-carrier protein] => Acyl carrier protein + Acetoacetyl-ACP + CO2 in the cytosol. Beta-ketoacyl-ACP synthase (EC 2.3.1.-, 2.3.1.179, 2.3.1.180), encoded by fabB or fabF.
- Acyl carrier protein + Acetyl-CoA <=> Acetyl-ACP + CoA in the cytosol. Acetyl-CoA ACP transacylase (EC 2.3.1.-, 2.3.1.179, 2.3.1.180), encoded by acpP and fabH.
- Acetyl-CoA + H+ + Malonyl-[acyl-carrier protein] => Acetoacetyl-ACP + CO2 + CoA in the cytosol. Beta-ketoacyl-ACP synthase (2) (EC 2.3.1.180), encoded by fabH.
- H+ + Malonyl-[acyl-carrier protein] => Acetyl-ACP + CO2 in the cytosol. Malonyl-ACP decarboxylase (EC 2.3.1, 4.1.1.87), encoded by fabB.
- Acetyl-CoA + Oxalate <=> Acetate + Oxalyl-CoA in the cytosol. Acetyl-CoA:oxalate CoA-transferase, encoded by yfdE.
- FAD + Stearoyl-CoA (n-C18:0CoA) <=> FADH2 + Trans-Octadec-2-enoyl-CoA in the cytosol. Acyl-CoA dehydrogenase (octadecanoyl-CoA), encoded by fadE.
- Octadecenoyl-CoA (n-C18:1CoA) <=> Trans-Octadec-2-enoyl-CoA in the cytosol. 3-cis-2-trans-enoyl-CoA isomerase (EC 5.3.3.8), encoded by fadB.
- (S)-3-Hydroxyoctadecanoyl-CoA <=> H2O + Trans-Octadec-2-enoyl-CoA in the cytosol. 3-hydroxyacyl-CoA dehydratase (3-hydroxyoctadecanoyl-CoA) (EC 4.2.1.134, 4.2.1.17), encoded by fadJ or fadB.
- 3-Oxooctadecanoyl-CoA + H+ + NADH <=> (S)-3-Hydroxyoctadecanoyl-CoA + NAD+ in the cytosol. 3-hydroxyacyl-CoA dehydrogenase (3-oxooctadecanoyl-CoA), peroxisomal (EC 1.1.1.35), encoded by fadB or fadJ.

Genes: atoB, fadI, fadA, accD, accB, accC, accA, fadE, ydiO, acpP, fabH, yfdE, fadB, fadJ, fabB, fabF, fabD